One subsystem of Path2Models BMID000000142452, a genome-scale metabolic model of Paenibacillus mucilaginosus K02: 5 reactions and 9 genes.
The model assigns no subsystems; reactions are grouped by the KEGG pathway of their KEGG reaction, so a group may be only a fragment of its pathway. Arrows are two-way because the pipeline did not curate directions.

- H2O + citraconate(2-) <-> D-erythro-3-methylmalate(2-) in the intracellular. R03898 (EC 4.2.1.35), encoded by B2K_27825 or B2K_27830.
- NADH(2-) + CO(2) + 2-oxobutanoate <-> D-erythro-3-methylmalate(2-) + NAD(+) in the intracellular. (2R,3S)-3-methylmalate:NAD+ oxidoreductase (EC 1.1.1.85, 1.1.1.n5), encoded by B2K_03355.
- H2O + citraconate(2-) <-> D-citramalate(2-) in the intracellular. (R)-2-Methylmalate hydro-lyase (EC 4.2.1.35), encoded by B2K_27825 or B2K_27830.
- H(+) + 2 pyruvate <-> CO(2) + 2-acetyllactate in the intracellular. pyruvate:pyruvate acetaldehydetransferase (decarboxylating) (EC 2.2.1.6, 4.1.3.18), encoded by B2K_03300 or B2K_03305 or B2K_05135 or B2K_13765.
- CoA + itaconate(2-) + ATP <-> itaconyl-CoA(5-) + ADP + phosphate in the intracellular. Itaconate:CoA ligase (ADP-forming) (EC 6.2.1.5), encoded by B2K_26765 or B2K_26770.

Subsystem: C5-Branched dibasic acid metabolism